# Metabolic pathways - Mycolicibacterium smegmatis MC2 155 (part 8 of 10)
KEGG pathway msb01100
Organism: Mycolicibacterium smegmatis MC2 155 (Prokaryotes > Bacteria > Actinomycetota > Mycolicibacterium)
Projected from a reference pathway through KEGG orthologs, so not all of it need apply to this organism.

## Further reactions
2-(alpha-Hydroxypropyl)thiamine diphosphate <=> Enzyme N6-(S-propyldihydrolipoyl)lysine. 2-(alpha-Hydroxypropyl)thiamine diphosphate + Enzyme N6-(lipoyl)lysine <=> Enzyme N6-(S-propyldihydrolipoyl)lysine + Thiamin diphosphate (R10997, EC 1.2.4.4). Catalysed by 2-oxoisovalerate dehydrogenase E1 component subunit alpha: LJ00_23300; 2-oxoisovalerate dehydrogenase E1 component subunit beta: LJ00_23295; 2-oxoisovalerate dehydrogenase E1 component: LJ00_12280.
(S)-3-Methyl-2-oxopentanoic acid <=> [Dihydrolipoyllysine-residue (2-methylpropanoyl)transferase] S-(2-methylbutanoyl)dihydrolipoyllysine. (S)-3-Methyl-2-oxopentanoic acid + Enzyme N6-(lipoyl)lysine <=> [Dihydrolipoyllysine-residue (2-methylpropanoyl)transferase] S-(2-methylbutanoyl)dihydrolipoyllysine + CO2 (R04225, EC 1.2.4.4). Catalysed by 2-oxoisovalerate dehydrogenase E1 component subunit alpha: LJ00_23300; 2-oxoisovalerate dehydrogenase E1 component subunit beta: LJ00_23295; 2-oxoisovalerate dehydrogenase E1 component: LJ00_12280.
(S)-2-Methylbutanoyl-CoA <=> [Dihydrolipoyllysine-residue (2-methylpropanoyl)transferase] S-(2-methylbutanoyl)dihydrolipoyllysine. (S)-2-Methylbutanoyl-CoA + Enzyme N6-(dihydrolipoyl)lysine <=> CoA + [Dihydrolipoyllysine-residue (2-methylpropanoyl)transferase] S-(2-methylbutanoyl)dihydrolipoyllysine (R03174, EC 2.3.1.168). Catalysed by 2-oxoisovalerate dehydrogenase E2 component (dihydrolipoyl transacylase): LJ00_23290.
alpha-D-Glucose <=> D-Fructose (R00878, EC 5.3.1.5). Catalysed by xylose isomerase: LJ00_29770.
D-Fructose <=> D-Fructose 6-phosphate. ATP + D-Fructose <=> ADP + D-Fructose 6-phosphate (R00760, EC 2.7.1.4). Catalysed by fructokinase: LJ00_27580.
D-Fructose 1-phosphate <=> Glycerone phosphate. D-Fructose 1-phosphate <=> Glycerone phosphate + D-Glyceraldehyde (R02568, EC 4.1.2.13). Catalysed by fructose-bisphosphate aldolase, class I: LJ00_17450; fructose-bisphosphate aldolase, class II: LJ00_03735, LJ00_06855.
D-Fructose 1-phosphate <=> D-Fructose 1,6-bisphosphate. ATP + D-Fructose 1-phosphate <=> ADP + D-Fructose 1,6-bisphosphate (R13203, EC 2.7.1.56). Catalysed by 1-phosphofructokinase: LJ00_00435, LJ00_06870.
D-Fructose <=> D-Fructose 1-phosphate. Protein N(pi)-phospho-L-histidine + D-Fructose <=> Protein histidine + D-Fructose 1-phosphate (R03232, EC 2.7.1.202). Catalysed by fructose PTS system EIIBC or EIIC component: LJ00_00430.
alpha-D-Glucose <=> beta-D-Glucose (R01602, EC 5.1.3.3). Catalysed by aldose 1-epimerase: LJ00_03565.
beta-D-Glucose <=> beta-D-Glucose 6-phosphate. ATP + beta-D-Glucose <=> ADP + beta-D-Glucose 6-phosphate (R01600, EC 2.7.1.2). Catalysed by glucokinase: LJ00_06795.
beta-D-Glucose <=> beta-D-Glucose 6-phosphate. Polyphosphate + beta-D-Glucose <=> Polyphosphate + beta-D-Glucose 6-phosphate (R02187, EC 2.7.1.63). Catalysed by polyphosphate glucokinase: LJ00_13720.
alpha-D-Glucose 6-phosphate <=> alpha-D-Glucose. Protein N(pi)-phospho-L-histidine + D-Glucose <=> Protein histidine + alpha-D-Glucose 6-phosphate (R02738, EC 2.7.1.199). Catalysed by sugar PTS system EIIA component: LJ00_10550.
CTP <=> CMP. CTP + H2O <=> CMP + Diphosphate (R00515, EC 3.6.1.9, 3.6.1.-). Catalysed by nucleoside triphosphate diphosphatase: LJ00_26795; nucleoside triphosphate pyrophosphatase: LJ00_09030.
CMP <=> Cytidine. CMP + H2O <=> Cytidine + Orthophosphate (R00511, EC 3.1.3.5). Catalysed by 5'-nucleotidase: LJ00_12195; 5'/3'-nucleotidase: LJ00_33700.
Cytidine <=> Uridine. Cytidine + H2O <=> Uridine + Ammonia (R01878, EC 3.5.4.5). Catalysed by cytidine deaminase: LJ00_08360.
Uracil <=> Cytosine. Cytosine + H2O <=> Uracil + Ammonia (R00974, EC 3.5.4.1). Catalysed by cytosine/creatinine deaminase: LJ00_23175.
CDP <=> CMP. ATP + CMP <=> ADP + CDP (R00512, EC 2.7.4.25). Catalysed by CMP/dCMP kinase: LJ00_18575.
dCTP <=> dUTP. dCTP + H2O <=> dUTP + Ammonia (R02325, EC 3.5.4.13). Catalysed by dCTP deaminase: LJ00_03365.
dUDP <=> dUMP. ATP + dUMP <=> ADP + dUDP (R02098, EC 2.7.4.9). Catalysed by dTMP kinase: LJ00_09350.
Cadaverine <=> 5-Aminopentanal. Cadaverine + H2O + Oxygen <=> 5-Aminopentanal + Ammonia + Hydrogen peroxide (R06740, EC 1.4.3.21). Catalysed by primary-amine oxidase: tynA (LJ00_12575), LJ00_19110.
L-Serine <=> Dehydroalanine. L-Serine <=> Dehydroalanine + H2O (R00590, EC 4.3.1.17). Catalysed by L-serine dehydratase: LJ00_17115.
L-Serine <=> L-Cysteine. L-Serine + Hydrogen sulfide <=> L-Cysteine + H2O (R00891, EC 4.2.1.22). Catalysed by cystathionine beta-synthase: LJ00_26060.
L-Serine <=> 5,10-Methylenetetrahydromethanopterin. L-Serine + 5,6,7,8-Tetrahydromethanopterin <=> 5,10-Methylenetetrahydromethanopterin + Glycine + H2O (R09099, EC 2.1.2.1). Catalysed by glycine hydroxymethyltransferase: LJ00_25960.
D-Glycerate <=> 2-Hydroxy-3-oxopropanoate. D-Glycerate + NAD+ <=> 2-Hydroxy-3-oxopropanoate + NADH + H+ (R01745, EC 1.1.1.60). Catalysed by 2-hydroxy-3-oxopropionate reductase: LJ00_27070.
D-Glycerate <=> 2-Hydroxy-3-oxopropanoate. D-Glycerate + NADP+ <=> 2-Hydroxy-3-oxopropanoate + NADPH + H+ (R01747, EC 1.1.1.60). Catalysed by 2-hydroxy-3-oxopropionate reductase: LJ00_27070.
Chitobiose <=> N-Acetyl-D-glucosamine. Chitobiose + H2O <=> 2 N-Acetyl-D-glucosamine (R00022, EC 3.2.1.52). Catalysed by beta-N-acetylhexosaminidase: LJ00_01805.
Uroporphyrinogen I <=> Coproporphyrinogen I. Uroporphyrinogen I <=> Coproporphyrinogen I + 4 CO2 (R04972, EC 4.1.1.37). Catalysed by uroporphyrinogen decarboxylase: LJ00_13820.
Protoporphyrin <=> Magnesium protoporphyrin. ATP + Protoporphyrin + Magnesium cation + H2O <=> ADP + Orthophosphate + Magnesium protoporphyrin + 2 H+ (R03877, EC 6.6.1.1). Catalysed by magnesium chelatase subunit D: LJ00_13015; magnesium chelatase subunit I: LJ00_27250.
Heme <=> Heme O. Heme + H2O + trans,trans-Farnesyl diphosphate <=> Heme O + Diphosphate (R07411, EC 2.5.1.141). Catalysed by heme o synthase: LJ00_15445.
Heme O <=> Heme A. Heme O + H2O + 2 Acceptor <=> Heme A + 2 Reduced acceptor (R07412, EC 1.17.99.9). Catalysed by heme a synthase: LJ00_15505.
Hydroxyproline <=> L-1-Pyrroline-3-hydroxy-5-carboxylate. Hydroxyproline + NAD+ <=> L-1-Pyrroline-3-hydroxy-5-carboxylate + NADH + H+ (R03291, EC 1.5.1.2). Catalysed by pyrroline-5-carboxylate reductase: LJ00_04680.
Hydroxyproline <=> L-1-Pyrroline-3-hydroxy-5-carboxylate. Hydroxyproline + NADP+ <=> L-1-Pyrroline-3-hydroxy-5-carboxylate + NADPH + H+ (R03293, EC 1.5.1.2). Catalysed by pyrroline-5-carboxylate reductase: LJ00_04680.
alpha-D-Ribose 1-phosphate <=> D-Ribose 5-phosphate (R01057, EC 5.4.2.2). Catalysed by phosphoglucomutase: LJ00_10640.
UMP <=> UTP. UTP + H2O <=> UMP + Diphosphate (R00662, EC 3.6.1.9, 3.6.1.-). Catalysed by nucleoside triphosphate diphosphatase: LJ00_26795; nucleoside triphosphate pyrophosphatase: LJ00_09030.
UMP <=> Uridine. UMP + H2O <=> Uridine + Orthophosphate (R00963, EC 3.1.3.5). Catalysed by 5'-nucleotidase: LJ00_12195; 5'/3'-nucleotidase: LJ00_33700.
UMP <=> Uracil. UMP + Diphosphate <=> Uracil + 5-Phospho-alpha-D-ribose 1-diphosphate (R00966, EC 2.4.2.9). Catalysed by uracil phosphoribosyltransferase: LJ00_08460, LJ00_17280; pyrimidine operon attenuation protein / uracil phosphoribosyltransferase: LJ00_15140.
Thiamin diphosphate <=> Thiamin monophosphate. Thiamin diphosphate + H2O <=> Thiamin monophosphate + Orthophosphate (R00615, EC 3.6.1.-). Catalysed by ribosome biogenesis GTPase / thiamine phosphate phosphatase: LJ00_09430.
Thiamin diphosphate <=> Thiamin triphosphate. Thiamin diphosphate + ADP <=> Thiamin triphosphate + AMP (R11319, EC 2.7.4.3). Catalysed by adenylate kinase: LJ00_07415.
Inositol 1-phosphate <=> myo-Inositol. Inositol 1-phosphate + H2O <=> myo-Inositol + Orthophosphate (R01185, EC 3.1.3.25). Catalysed by myo-inositol-1(or 4)-monophosphatase: LJ00_13725, LJ00_15495, LJ00_15960.
myo-Inositol <=> 2,4,6/3,5-Pentahydroxycyclohexanone. myo-Inositol + NAD+ <=> 2,4,6/3,5-Pentahydroxycyclohexanone + NADH + H+ (R01183, EC 1.1.1.18). Catalysed by myo-inositol 2-dehydrogenase / D-chiro-inositol 1-dehydrogenase: LJ00_23000, LJ00_23075.
2,4,6/3,5-Pentahydroxycyclohexanone <=> 3D-3,5/4-Trihydroxycyclohexane-1,2-dione. 2,4,6/3,5-Pentahydroxycyclohexanone <=> 3D-3,5/4-Trihydroxycyclohexane-1,2-dione + H2O (R02782, EC 4.2.1.44). Catalysed by inosose dehydratase: LJ00_23005, LJ00_23070.
3D-3,5/4-Trihydroxycyclohexane-1,2-dione <=> 5-Deoxy-D-glucuronate. 3D-3,5/4-Trihydroxycyclohexane-1,2-dione + H2O <=> 5-Deoxy-D-glucuronate (R08603, EC 3.7.1.22). Catalysed by 3D-(3,5/4)-trihydroxycyclohexane-1,2-dione acylhydrolase (decyclizing): LJ00_23065.
5-Deoxy-D-glucuronate <=> 2-Deoxy-5-keto-D-gluconic acid (R08503, EC 5.3.1.30). Catalysed by 5-deoxy-glucuronate isomerase: LJ00_23060.
1-Phosphatidyl-D-myo-inositol <=> Phosphatidyl-myo-inositol monomannoside. GDP-D-mannose + 1-Phosphatidyl-D-myo-inositol <=> GDP + Phosphatidyl-myo-inositol monomannoside (R12038, EC 2.4.1.345). Catalysed by phosphatidyl-myo-inositol alpha-mannosyltransferase: LJ00_14605.
Triacylated phosphatidyl-myo-inositol monomannoside <=> Triacylated phosphatidyl-myo-inositol dimannoside. GDP-D-mannose + Triacylated phosphatidyl-myo-inositol monomannoside <=> GDP + Triacylated phosphatidyl-myo-inositol dimannoside (R12041, EC 2.4.1.346). Catalysed by phosphatidyl-myo-inositol dimannoside synthase: LJ00_21090.
Phosphatidyl-myo-inositol monomannoside <=> Phosphatidyl-myo-inositol dimannoside. GDP-D-mannose + Phosphatidyl-myo-inositol monomannoside <=> GDP + Phosphatidyl-myo-inositol dimannoside (R12040, EC 2.4.1.346). Catalysed by phosphatidyl-myo-inositol dimannoside synthase: LJ00_21090.
Menaquinone <=> Menaquinol. Menaquinone + H+ + NADH <=> Menaquinol + NAD+ (R02964, EC 1.6.5.2). Catalysed by NAD(P)H dehydrogenase (quinone): LJ00_01425, LJ00_27515; NAD(P)H dehydrogenase (quinone): LJ00_11810, LJ00_20710.
4-Hydroxybenzoate <=> 4-Hydroxybenzaldehyde. 4-Hydroxybenzaldehyde + NAD+ + H2O <=> 4-Hydroxybenzoate + NADH + H+ (R01293, EC 1.2.1.28). Catalysed by benzaldehyde dehydrogenase (NAD): LJ00_20650.
2-Polyprenyl-6-methoxy-1,4-benzoquinone <=> 2-Polyprenyl-3-methyl-6-methoxy-1,4-benzoquinone. 2-Polyprenyl-6-methoxy-1,4-benzoquinone + S-Adenosyl-L-methionine <=> 2-Polyprenyl-3-methyl-6-methoxy-1,4-benzoquinone + S-Adenosyl-L-homocysteine (R08774). Catalysed by demethylmenaquinone methyltransferase / 2-methoxy-6-polyprenyl-1,4-benzoquinol methylase: LJ00_05545.
Links Ubiquinol and Ubiquinone. 2 Ubiquinol + Oxygen + 4 H+ <=> 2 Ubiquinone + 2 H2O + 4 H+ (R11325, EC 7.1.1.7). Catalysed by cytochrome bd ubiquinol oxidase subunit I: LJ00_16075, LJ00_27715; cytochrome bd ubiquinol oxidase subunit II: LJ00_16070, LJ00_27720.
meso-2,6-Diaminoheptanedioate <=> UDP-N-acetylmuramoyl-L-alanyl-gamma-D-glutamyl-meso-2,6-diaminopimelate. ATP + UDP-N-acetylmuramoyl-L-alanyl-D-glutamate + meso-2,6-Diaminoheptanedioate <=> ADP + Orthophosphate + UDP-N-acetylmuramoyl-L-alanyl-gamma-D-glutamyl-meso-2,6-diaminopimelate (R02788, EC 6.3.2.13). Catalysed by UDP-N-acetylmuramoyl-L-alanyl-D-glutamate--2,6-diaminopimelate ligase: LJ00_20980.
UDP-N-acetylmuramoyl-L-alanyl-gamma-D-glutamyl-meso-2,6-diaminopimelate <=> UDP-N-acetylmuramoyl-L-alanyl-D-glutamyl-6-carboxy-L-lysyl-D-alanyl-D-alanine. ATP + UDP-N-acetylmuramoyl-L-alanyl-gamma-D-glutamyl-meso-2,6-diaminopimelate + D-Alanyl-D-alanine <=> ADP + Orthophosphate + UDP-N-acetylmuramoyl-L-alanyl-D-glutamyl-6-carboxy-L-lysyl-D-alanyl-D-alanine (R04617, EC 6.3.2.10). Catalysed by UDP-N-acetylmuramoyl-tripeptide--D-alanyl-D-alanine ligase: LJ00_20975.
UDP-N-acetylmuramoyl-L-alanyl-D-glutamyl-6-carboxy-L-lysyl-D-alanyl-D-alanine <=> Undecaprenyl-diphospho-N-acetylmuramoyl-L-alanyl-D-glutamyl-meso-2,6-diaminopimeloyl-D-alanyl-D-alanine. UDP-N-acetylmuramoyl-L-alanyl-D-glutamyl-6-carboxy-L-lysyl-D-alanyl-D-alanine + di-trans,poly-cis-Undecaprenyl phosphate <=> UMP + Undecaprenyl-diphospho-N-acetylmuramoyl-L-alanyl-D-glutamyl-meso-2,6-diaminopimeloyl-D-alanyl-D-alanine (R05630, EC 2.7.8.13). Catalysed by phospho-N-acetylmuramoyl-pentapeptide-transferase: LJ00_20970.
Undecaprenyl-diphospho-N-acetylmuramoyl-L-alanyl-D-glutamyl-meso-2,6-diaminopimeloyl-D-alanyl-D-alanine <=> Undecaprenyl-diphospho-N-acetylmuramoyl-(N-acetylglucosamine)-L-alanyl-D-glutamyl-meso-2,6-diaminopimeloyl-D-alanyl-D-alanine. Undecaprenyl-diphospho-N-acetylmuramoyl-L-alanyl-D-glutamyl-meso-2,6-diaminopimeloyl-D-alanyl-D-alanine + UDP-N-acetyl-alpha-D-glucosamine <=> Undecaprenyl-diphospho-N-acetylmuramoyl-(N-acetylglucosamine)-L-alanyl-D-glutamyl-meso-2,6-diaminopimeloyl-D-alanyl-D-alanine + UDP (R05032, EC 2.4.1.227). Catalysed by UDP-N-acetylglucosamine--N-acetylmuramyl-(pentapeptide) pyrophosphoryl-undecaprenol N-acetylglucosamine transferase: LJ00_20955.
UDP-glucose <=> D-Glucose 1-phosphate. UDP-glucose + H2O <=> UMP + D-Glucose 1-phosphate (R00287, EC 3.6.1.9). Catalysed by nucleoside triphosphate diphosphatase: LJ00_26795.
Sucrose <=> D-Glucose + D-Fructose. Sucrose + H2O <=> D-Fructose + D-Glucose (R00801, EC 3.2.1.20). Catalysed by alpha-glucosidase: LJ00_23220.
alpha,alpha-Trehalose <=> D-Glucose. alpha,alpha-Trehalose + H2O <=> 2 D-Glucose (R00010, EC 3.2.1.28). Catalysed by alpha,alpha-trehalase: LJ00_22440.
UDP-glucose <=> alpha,alpha'-Trehalose 6-phosphate. UDP-glucose + alpha-D-Glucose 6-phosphate <=> UDP + alpha,alpha'-Trehalose 6-phosphate (R02737, EC 2.4.1.15). Catalysed by trehalose 6-phosphate synthase: LJ00_29135.
alpha,alpha'-Trehalose 6-phosphate <=> alpha,alpha-Trehalose. alpha,alpha'-Trehalose 6-phosphate + H2O <=> alpha,alpha-Trehalose + Orthophosphate (R02778, EC 3.1.3.12). Catalysed by trehalose 6-phosphate phosphatase: LJ00_29875.
Cellobiose <=> D-Glucose. Cellobiose + H2O <=> 2 D-Glucose (R00306, EC 3.2.1.21). Catalysed by beta-glucosidase: LJ00_12720; beta-glucosidase: LJ00_25435.
Cellulose <=> Cellodextrin. Cellulose + H2O <=> Cellulose + Cellodextrin (R11307, EC 3.2.1.4). Catalysed by endoglucanase: LJ00_33360.
Cellodextrin <=> Cellobiose. Cellodextrin + (n-2) H2O <=> (n-2) D-Glucose + Cellobiose (R02887, EC 3.2.1.21). Catalysed by beta-glucosidase: LJ00_12720; beta-glucosidase: LJ00_25435.
Cellodextrin <=> Cellobiose (R11308, EC 3.2.1.4). Catalysed by endoglucanase: LJ00_33360.
beta-D-Glucoside <=> D-Glucose. beta-D-Glucoside + H2O <=> D-Glucose + ROH (R03527, EC 3.2.1.21). Catalysed by beta-glucosidase: LJ00_12720; beta-glucosidase: LJ00_25435.
D-Glucuronolactone <=> D-Glucarate. D-Glucuronolactone + NAD+ + 2 H2O <=> D-Glucarate + NADH + H+ (R02957, EC 1.2.1.3). Catalysed by aldehyde dehydrogenase (NAD+): LJ00_01550, LJ00_01635, LJ00_02255, LJ00_11140, LJ00_12700, LJ00_14330, LJ00_16855, LJ00_23735, LJ00_28975.
D-Glucarate <=> 5-Dehydro-4-deoxy-D-glucarate. D-Glucarate <=> 5-Dehydro-4-deoxy-D-glucarate + H2O (R02752, EC 4.2.1.40). Catalysed by glucarate dehydratase: gudD (LJ00_30250), LJ00_30325, LJ00_33955.
5-Dehydro-4-deoxy-D-glucarate <=> 2,5-Dioxopentanoate. 5-Dehydro-4-deoxy-D-glucarate <=> 2,5-Dioxopentanoate + H2O + CO2 (R02279, EC 4.2.1.41). Catalysed by 5-dehydro-4-deoxyglucarate dehydratase: LJ00_30330.
2,5-Dioxopentanoate <=> 2-Oxoglutarate. 2,5-Dioxopentanoate + NAD+ + H2O <=> 2-Oxoglutarate + NADH + H+ (R11768, EC 1.2.1.-). Catalysed by alpha-ketoglutaric semialdehyde dehydrogenase: LJ00_05765, LJ00_07300, LJ00_33050.
D-Glucarate <=> 2-Dehydro-3-deoxy-D-glucarate. D-Glucarate <=> 2-Dehydro-3-deoxy-D-glucarate + H2O (R08056, EC 4.2.1.40). Catalysed by glucarate dehydratase: gudD, LJ00_30325, LJ00_33955.
L-Xylulose <=> L-Xylulose 1-phosphate. ATP + L-Xylulose <=> ADP + L-Xylulose 1-phosphate (R01902, EC 2.7.1.5). Catalysed by rhamnulokinase: LJ00_02940.
L-Arabinose <=> L-Ribulose (R01761, EC 5.3.1.4). Catalysed by L-arabinose isomerase: LJ00_08565.
O-Succinyl-L-homoserine <=> 2-Oxobutanoate. O-Succinyl-L-homoserine + H2O <=> 2-Oxobutanoate + Succinate + Ammonia (R00999, EC 2.5.1.48). Catalysed by cystathionine gamma-synthase: LJ00_26040.
O-Succinyl-L-homoserine <=> L-Homocysteine. O-Succinyl-L-homoserine + Hydrogen sulfide <=> L-Homocysteine + Succinate (R01288, EC 2.5.1.48, 2.5.1.-). Catalysed by cystathionine gamma-synthase: LJ00_26040; O-succinylhomoserine sulfhydrylase: LJ00_03820.
Toluate <=> cis-1,2-Dihydroxy-4-methylcyclohexa-3,5-diene-1-carboxylate. Toluate + Oxygen + NADPH + H+ <=> cis-1,2-Dihydroxy-4-methylcyclohexa-3,5-diene-1-carboxylate + NADP+ (R05291, EC 1.14.12.-). Catalysed by benzoate/toluate 1,2-dioxygenase subunit alpha: LJ00_09525; benzoate/toluate 1,2-dioxygenase subunit beta: LJ00_09520; benzoate/toluate 1,2-dioxygenase reductase component: LJ00_09515.
Indole-3-acetaldehyde <=> Indole-3-acetate. Indole-3-acetaldehyde + NAD+ + H2O <=> Indole-3-acetate + NADH + H+ (R02678, EC 1.2.1.3). Catalysed by aldehyde dehydrogenase (NAD+): LJ00_01550, LJ00_01635, LJ00_02255, LJ00_11140, LJ00_12700, LJ00_14330, LJ00_16855, LJ00_23735, LJ00_28975.
(Indol-3-yl)acetamide <=> Indole-3-acetate. (Indol-3-yl)acetamide + H2O <=> Indole-3-acetate + Ammonia (R03096, EC 3.5.1.4). Catalysed by amidase: LJ00_02400, LJ00_12550, LJ00_17440, LJ00_19720, LJ00_22225, LJ00_32980.
(Indol-3-yl)acetamide <=> 3-Indoleacetonitrile. (Indol-3-yl)acetamide <=> 3-Indoleacetonitrile + H2O (R04020, EC 4.2.1.84). Catalysed by nitrile hydratase subunit alpha: LJ00_01890; nitrile hydratase subunit beta: LJ00_01885.
3-Indoleacetonitrile <=> Indole-3-acetate. 3-Indoleacetonitrile + 2 H2O <=> Indole-3-acetate + Ammonia (R03093, EC 3.5.5.1). Catalysed by nitrilase: LJ00_05570, LJ00_20520, LJ00_26555.
3-Oxoadipate <=> 2-Maleylacetate. 3-Oxoadipate + NAD+ <=> 2-Maleylacetate + NADH + H+ (R02988, EC 1.3.1.32). Catalysed by maleylacetate reductase: LJ00_33165.
3-Oxoadipate <=> 2-Maleylacetate. 3-Oxoadipate + NADP+ <=> 2-Maleylacetate + NADPH + H+ (R02989, EC 1.3.1.32). Catalysed by maleylacetate reductase: LJ00_33165.
3-Hydroxyanthranilate <=> Cinnavalininate. 2 3-Hydroxyanthranilate + 4 Oxygen <=> Cinnavalininate + 2 Superoxide + 2 Hydrogen peroxide + 2 H+ (R02670, EC 1.11.1.21, 1.11.1.6). Catalysed by catalase: LJ00_17345, LJ00_18425, LJ00_30815; catalase-peroxidase: LJ00_17220, LJ00_18525, LJ00_31555.
Nicotinate D-ribonucleotide <=> Nicotinate. Nicotinate D-ribonucleotide + Diphosphate + ADP + Orthophosphate <=> Nicotinate + 5-Phospho-alpha-D-ribose 1-diphosphate + ATP + H2O + H+ (R01724, EC 6.3.4.21). Catalysed by nicotinate phosphoribosyltransferase: LJ00_24285.
Nicotinate <=> Nicotinamide. Nicotinamide + H2O <=> Nicotinate + Ammonia (R01268, EC 3.5.1.19). Catalysed by nicotinamidase/pyrazinamidase: LJ00_32160.
Nicotinate D-ribonucleotide <=> Deamino-NAD+. Deamino-NAD+ + H2O <=> AMP + Nicotinate D-ribonucleotide (R03004, EC 3.6.1.22, 3.6.1.9). Catalysed by NAD+ diphosphatase: LJ00_09720; nucleoside triphosphate diphosphatase: LJ00_26795.
Nicotinate D-ribonucleotide <=> Nicotinate D-ribonucleoside. Nicotinate D-ribonucleotide + H2O <=> Nicotinate D-ribonucleoside + Orthophosphate (R03346, EC 3.1.3.5). Catalysed by 5'-nucleotidase: LJ00_12195; 5'/3'-nucleotidase: LJ00_33700.
Nicotinate D-ribonucleoside <=> Nicotinate. Nicotinate D-ribonucleoside + Orthophosphate <=> Nicotinate + alpha-D-Ribose 1-phosphate + H+ (R02295, EC 2.4.2.1). Catalysed by purine-nucleoside phosphorylase: LJ00_08495.
NAD+ <=> NADP+. ATP + NAD+ <=> ADP + NADP+ (R00104, EC 2.7.1.23). Catalysed by NAD+ kinase: ppnK (LJ00_18630).
NAD+ <=> NADP+. NADPH + NAD+ <=> NADP+ + NADH (R00112, EC 1.6.1.1). Catalysed by NAD(P) transhydrogenase: LJ00_13665.
NAD+ <=> Nicotinamide. NAD+ + Histone N6-acetyl-L-lysine + H2O <=> Nicotinamide + Histone-L-lysine + O-Acetyl-ADP-ribose + H+ (R10633, EC 2.3.1.286). Catalysed by NAD-dependent protein deacetylase/lipoamidase: LJ00_25595.
NAD+ <=> Nicotinamide. NAD+ + Protein N6-acetyl-L-lysine + H2O <=> Nicotinamide + Protein lysine + O-Acetyl-ADP-ribose + H+ (R10634, EC 2.3.1.286). Catalysed by NAD-dependent protein deacetylase/lipoamidase: LJ00_25595.
NAD+ <=> NADP+. NADPH + NAD+ + H+ <=> NADP+ + NADH + H+ (R13176, EC 7.1.1.1). Catalysed by proton-translocating NAD(P)+ transhydrogenase subunit alpha: LJ00_00555, LJ00_00760, LJ00_00765, LJ00_20380; proton-translocating NAD(P)+ transhydrogenase subunit beta: pntB (LJ00_00550), LJ00_00755, pntB (LJ00_20375).
dGDP <=> dGTP. dGTP + Pyruvate <=> dGDP + Phosphoenolpyruvate (R01858, EC 2.7.1.40). Catalysed by pyruvate kinase: LJ00_00775, LJ00_16045.
dGDP <=> dGMP. ATP + dGMP <=> ADP + dGDP (R02090, EC 2.7.4.8). Catalysed by guanylate kinase: LJ00_15180.
dCDP <=> dCMP. ATP + dCMP <=> ADP + dCDP (R01665, EC 2.7.4.25). Catalysed by CMP/dCMP kinase: LJ00_18575.
Links Enzyme N6-(lipoyl)lysine + 4-Methyl-2-oxopentanoate and [Dihydrolipoyllysine-residue (2-methylpropanoyl)transferase] S-(3-methylbutanoyl)dihydrolipoyllysine. 4-Methyl-2-oxopentanoate + Enzyme N6-(lipoyl)lysine <=> [Dihydrolipoyllysine-residue (2-methylpropanoyl)transferase] S-(3-methylbutanoyl)dihydrolipoyllysine + CO2 (R01702, EC 1.2.4.4). Catalysed by 2-oxoisovalerate dehydrogenase E1 component subunit alpha: LJ00_23300; 2-oxoisovalerate dehydrogenase E1 component subunit beta: LJ00_23295; 2-oxoisovalerate dehydrogenase E1 component: LJ00_12280.
GDP-mannose <=> GDP-D-mannuronate. GDP-mannose + H2O + 2 NAD+ <=> GDP-D-mannuronate + 2 NADH + 2 H+ (R00880, EC 1.1.1.132). Catalysed by GDP-mannose 6-dehydrogenase: LJ00_29460.
L-Alanine <=> Pyruvate. L-Alanine + NAD+ + H2O <=> Pyruvate + Ammonia + NADH + H+ (R00396, EC 1.4.1.1). Catalysed by alanine dehydrogenase: LJ00_13235.
L-Alanine <=> D-Alanine (R00401, EC 5.1.1.1). Catalysed by alanine racemase: LJ00_07865.
(1R,6S)-1,6-Dihydroxycyclohexa-2,4-diene-1-carboxylate <=> Benzoate. Benzoate + NADPH + H+ + Oxygen <=> (1R,6S)-1,6-Dihydroxycyclohexa-2,4-diene-1-carboxylate + NADP+ (R05622, EC 1.14.12.10). Catalysed by benzoate/toluate 1,2-dioxygenase subunit alpha: LJ00_09525; benzoate/toluate 1,2-dioxygenase subunit beta: LJ00_09520; benzoate/toluate 1,2-dioxygenase reductase component: LJ00_09515.
Formate <=> CO2. Formate + NAD+ <=> H+ + CO2 + NADH (R00519, EC 1.17.1.9). Catalysed by formate dehydrogenase major subunit: LJ00_00810, LJ00_09215, LJ00_09220; formate dehydrogenase iron-sulfur subunit: LJ00_00805, LJ00_09210; formate dehydrogenase subunit delta: LJ00_00815; formate dehydrogenase subunit gamma: LJ00_00800.
Formyl-CoA <=> Oxalyl-CoA. Oxalyl-CoA <=> Formyl-CoA + CO2 (R01908, EC 4.1.1.8). Catalysed by oxalyl-CoA decarboxylase: LJ00_00790, LJ00_26185.
Formyl-CoA + Oxalate <=> Oxalyl-CoA + Formate. Formyl-CoA + Oxalate <=> Formate + Oxalyl-CoA (R07290, EC 2.8.3.16). Catalysed by formyl-CoA transferase: LJ00_00795, LJ00_00845.
Formate <=> Oxalate. Oxalate <=> Formate + CO2 (R00522, EC 4.1.1.2). Catalysed by oxalate decarboxylase: LJ00_11215.
L-Citrulline <=> L-Arginine. L-Arginine + H2O <=> L-Citrulline + Ammonia (R00552, EC 3.5.3.6). Catalysed by arginine deiminase: LJ00_07025, LJ00_26930.
4-Guanidinobutanamide <=> 4-Guanidinobutanoate. 4-Guanidinobutanamide + H2O <=> 4-Guanidinobutanoate + Ammonia (R03180, EC 3.5.1.4). Catalysed by amidase: LJ00_02400, LJ00_12550, LJ00_17440, LJ00_19720, LJ00_22225, LJ00_32980.
4-Guanidinobutanoate <=> 4-Aminobutanoate. 4-Guanidinobutanoate + H2O <=> 4-Aminobutanoate + Urea (R01990, EC 3.5.3.7). Catalysed by guanidinobutyrase: LJ00_17590.
Indole <=> L-Tryptophan. L-Serine + Indole <=> L-Tryptophan + H2O (R00674, EC 4.2.1.20). Catalysed by tryptophan synthase alpha chain: LJ00_16015; tryptophan synthase beta chain: LJ00_16010; tryptophan synthase beta chain: LJ00_16445.
Pyridoxal phosphate <=> Pyridoxamine phosphate. Pyridoxamine phosphate + H2O + Oxygen <=> Pyridoxal phosphate + Ammonia + Hydrogen peroxide (R00277, EC 1.4.3.5). Catalysed by pyridoxamine 5'-phosphate oxidase: LJ00_28060.
Pyridoxamine phosphate <=> Pyridoxamine. ATP + Pyridoxamine <=> ADP + Pyridoxamine phosphate (R02493, EC 2.7.1.35). Catalysed by pyridoxine kinase: LJ00_02305.
D-Gluconic acid <=> D-Glucono-1,5-lactone. D-Glucono-1,5-lactone + H2O <=> D-Gluconic acid (R01519, EC 3.1.1.17). Catalysed by gluconolactonase: LJ00_06345.
D-Gluconic acid <=> 6-Phospho-D-gluconate. ATP + D-Gluconic acid <=> ADP + 6-Phospho-D-gluconate (R01737, EC 2.7.1.12). Catalysed by gluconokinase: LJ00_02245.
Thiamine <=> 5-(2-Hydroxyethyl)-4-methylthiazole + 4-Amino-5-hydroxymethyl-2-methylpyrimidine. Thiamine + H2O <=> 4-Amino-5-hydroxymethyl-2-methylpyrimidine + 5-(2-Hydroxyethyl)-4-methylthiazole + H+ (R02133, EC 3.5.99.2). Catalysed by thiaminase (transcriptional activator TenA): LJ00_17305.
4-Amino-5-aminomethyl-2-methylpyrimidine <=> 4-Amino-5-hydroxymethyl-2-methylpyrimidine. 4-Amino-5-aminomethyl-2-methylpyrimidine + H2O <=> 4-Amino-5-hydroxymethyl-2-methylpyrimidine + Ammonia (R09993, EC 3.5.99.2). Catalysed by thiaminase (transcriptional activator TenA): LJ00_17305.
Tryptamine <=> Indole-3-acetaldehyde. Tryptamine + H2O + Oxygen <=> Indole-3-acetaldehyde + Ammonia + Hydrogen peroxide (R02173, EC 1.4.3.4). Catalysed by monoamine oxidase: LJ00_10150.
Androstenedione <=> Androsta-1,4-diene-3,17-dione. Androstenedione + Acceptor <=> Androsta-1,4-diene-3,17-dione + Reduced acceptor (R09884, EC 1.3.99.4). Catalysed by 3-oxosteroid 1-dehydrogenase: LJ00_14260, LJ00_14270, LJ00_24055, LJ00_29375.
Androsta-1,4-diene-3,17-dione <=> 9alpha-Hydroxyandrosta-1,4-diene-3,17-dione. Androsta-1,4-diene-3,17-dione + 2 Reduced ferredoxin + 2 H+ + Oxygen <=> 9alpha-Hydroxyandrosta-1,4-diene-3,17-dione + 2 Oxidized ferredoxin + H2O (R09860, EC 1.14.15.30). Catalysed by 3-ketosteroid 9alpha-monooxygenase subunit A: LJ00_14275, LJ00_29300; 3-ketosteroid 9alpha-monooxygenase subunit B: LJ00_14390, LJ00_29855.
3-Hydroxy-9,10-secoandrosta-1,3,5(10)-triene-9,17-dione <=> 3,4-Dihydroxy-9,10-secoandrosta-1,3,5(10)-triene-9,17-dione. 3-Hydroxy-9,10-secoandrosta-1,3,5(10)-triene-9,17-dione + Reduced FMN + Oxygen <=> 3,4-Dihydroxy-9,10-secoandrosta-1,3,5(10)-triene-9,17-dione + FMN + H2O (R09819, EC 1.14.14.12). Catalysed by 3-hydroxy-9,10-secoandrosta-1,3,5(10)-triene-9,17-dione monooxygenase: LJ00_10355, LJ00_14385, LJ00_29850; 3-hydroxy-9,10-secoandrosta-1,3,5(10)-triene-9,17-dione monooxygenase reductase component: LJ00_29835.
3,4-Dihydroxy-9,10-secoandrosta-1,3,5(10)-triene-9,17-dione <=> 3-Hydroxy-5,9,17-trioxo-4,5:9,10-disecoandrosta-1(10),2-dien-4-oate. 3,4-Dihydroxy-9,10-secoandrosta-1,3,5(10)-triene-9,17-dione + Oxygen <=> 3-Hydroxy-5,9,17-trioxo-4,5:9,10-disecoandrosta-1(10),2-dien-4-oate (R04597, EC 1.13.11.25). Catalysed by 3,4-dihydroxy-9,10-secoandrosta-1,3,5(10)-triene-9,17-dione 4,5-dioxygenase: LJ00_14380, LJ00_29840.
3-Hydroxy-5,9,17-trioxo-4,5:9,10-disecoandrosta-1(10),2-dien-4-oate <=> 3-[(3aS,4S,7aS)-7a-Methyl-1,5-dioxo-octahydro-1H-inden-4-yl]propanoate. 3-Hydroxy-5,9,17-trioxo-4,5:9,10-disecoandrosta-1(10),2-dien-4-oate + H2O <=> 3-[(3aS,4S,7aS)-7a-Methyl-1,5-dioxo-octahydro-1H-inden-4-yl]propanoate + (2Z,4Z)-2-Hydroxyhexa-2,4-dienoate (R09883, EC 3.7.1.17). Catalysed by 4,5:9,10-diseco-3-hydroxy-5,9,17-trioxoandrosta-1(10),2-diene-4-oate hydrolase: LJ00_29845.
3-[(3aS,4S,7aS)-7a-Methyl-1,5-dioxo-octahydro-1H-inden-4-yl]propanoate <=> 3-[(3aS,4S,7aS)-7a-Methyl-1,5-dioxo-octahydro-1H-inden-4-yl]propanoyl-CoA. ATP + 3-[(3aS,4S,7aS)-7a-Methyl-1,5-dioxo-octahydro-1H-inden-4-yl]propanoate + CoA <=> AMP + Diphosphate + 3-[(3aS,4S,7aS)-7a-Methyl-1,5-dioxo-octahydro-1H-inden-4-yl]propanoyl-CoA (R10769, EC 6.2.1.41). Catalysed by HIP---CoA ligase: LJ00_23605, LJ00_29730.
Thymine <=> Thymidine. Thymidine + Orthophosphate <=> Thymine + 2-Deoxy-D-ribose 1-phosphate (R01570, EC 2.4.2.4). Catalysed by thymidine phosphorylase: LJ00_08365.
dTTP <=> dTMP. dTTP + H2O <=> dTMP + Diphosphate (R11323, EC 3.6.1.9, 3.6.1.-). Catalysed by nucleoside triphosphate diphosphatase: LJ00_26795; nucleoside triphosphate pyrophosphatase: LJ00_09030.
Thymidine <=> dTMP. dTMP + H2O <=> Thymidine + Orthophosphate (R01569, EC 3.1.3.5). Catalysed by 5'-nucleotidase: LJ00_12195; 5'/3'-nucleotidase: LJ00_33700.
7,8-Diaminononanoate <=> 8-Amino-7-(carboxyamino)nonanoate. 7,8-Diaminononanoate + CO2 <=> 8-Amino-7-(carboxyamino)nonanoate (R12933, EC 6.3.3.3). Catalysed by dethiobiotin synthetase: LJ00_15860.
Pimeloyl-CoA <=> 6-Carboxyhex-2-enoyl-CoA. Pimeloyl-CoA + NAD+ <=> 6-Carboxyhex-2-enoyl-CoA + NADH + H+ (R05311, EC 1.3.1.62). Catalysed by pimeloyl-CoA dehydrogenase large subunit: LJ00_32185; pimeloyl-CoA dehydrogenase small subunit: LJ00_32190.
3-Hydroxypimeloyl-CoA <=> 3-Oxopimeloyl-CoA. 3-Hydroxypimeloyl-CoA + NAD+ <=> 3-Oxopimeloyl-CoA + NADH + H+ (R05305, EC 1.1.1.35). Catalysed by 3-hydroxyacyl-CoA dehydrogenase / enoyl-CoA hydratase / 3-hydroxybutyryl-CoA epimerase: LJ00_28285.
3-Oxopimeloyl-CoA <=> Glutaryl-CoA. 3-Oxopimeloyl-CoA + CoA <=> Glutaryl-CoA + Acetyl-CoA (R05586, EC 2.3.1.16). Catalysed by acetyl-CoA acyltransferase: LJ00_29645, LJ00_29705, LJ00_14990, LJ00_23905, LJ00_25715.
